Vitamin B6 metabolism in Alistipes shahii WAL 8301
Subsystem of . (ModelSEED/MicrobiomeNotebooks), a genome-scale metabolic model of Alistipes shahii WAL 8301. It holds 5 reactions and 5 genes.
The model file names no subsystems; reactions are grouped by the subsystem or pathway that their identifiers have in BiGG, VMH, KEGG or MetaCyc, so a group may be only a fragment of its pathway.

- 1-deoxy-D-xylulose5-phosphate + 3-Amino-2-oxopropyl phosphate -> 2 H2O + Phosphate + H+ + Pyridoxine phosphate in the cytosol. pyridoxine 5'-phosphate synthase (EC 2.6.99.2), encoded by PBKEAC_04905.
- NAD + 4-(Phosphonooxy)-threonine <-> NADH + H+ + 2-Amino-3-oxo-4-phosphonooxybutyrate in the cytosol. NAD-dependent threonine 4-phosphate dehydrogenase (EC 1.1.1.262), encoded by PBKEAC_09400.
- NAD + 4-Phosphoerythronate <-> NADH + H+ + 2-Oxo-3-hydroxy-4-phosphobutanoate in the cytosol. 4-phospho-D-erythronate:NAD+ 2-oxidoreductase (EC 1.1.1.290), encoded by PBKEAC_04700 or PBKEAC_04700.
- 2-Oxoglutarate + 4-(Phosphonooxy)-threonine <-> L-Glutamate + 2-Oxo-3-hydroxy-4-phosphobutanoate in the cytosol. O-Phospho-4-hydroxy-L-threonine:2-oxoglutarate aminotransferase (EC 2.6.1.52), encoded by PBKEAC_16060.
- H2O + 4-(Phosphonooxy)-threonine -> Phosphate + 4-Hydroxy-L-threonine in the cytosol. O-Phospho-4-hydroxy-L-threonine phospho-lyase (adding water) (EC 4.2.3.1), encoded by PBKEAC_01910.